P3_B1 (Mvgnu/glyclact): Starch and sucrose metabolism
Organism: an organism or community that the file does not name
7 reactions and 8 genes.
The model file names no subsystems; reactions are grouped by the subsystem or pathway that their identifiers have in BiGG, VMH, KEGG or MetaCyc, so a group may be only a fragment of its pathway.

1. 6PHBG_2
   Cellobiose 6 phosphate C12H21O14P + H2O → D-Glucose 6-phosphate + D-Glucose + 2 H+  (cytosol)
   Genes: HABNMBOG_00888

2. Maltose 6  phosphate glucosidase (MAL6PG), EC 3.2.1.122
   H2O + Maltose 6'-phosphate ⇌ D-Glucose 6-phosphate + D-Glucose  (cytosol)

3. Beta-glucosidase (BGLA), EC 3.2.1.21, 3.2.1.74
   Cellobiose + H2O ⇌ 2 D-Glucose  (cytosol)
   Genes: HABNMBOG_01354

4. Beta-glucoside kinase (BGLK)
   ATP + Cellobiose + H2O → ADP + D-Glucose 6-phosphate + D-Glucose + H+  (cytosol)
   Genes: HABNMBOG_01758

5. Alpha glucosidase (MALT), EC 3.2.1.20
   H2O + Maltose → 2 D-Glucose  (cytosol)
   Genes: HABNMBOG_00881 or HABNMBOG_02145

6. Maltose phosphorylase (MPL), EC 2.4.1.8
   Maltose + Phosphate → Beta D Glucose 1 phosphate + D-Glucose  (cytosol)
   Genes: HABNMBOG_00050 or HABNMBOG_00882

7. MNXR86162 (PEPA)
   Maltose + Phosphate → H2O + Maltose 6'-phosphate  (cytosol)
   Genes: HABNMBOG_00987

Genes: HABNMBOG_00888, HABNMBOG_01354, HABNMBOG_01758, HABNMBOG_00881, HABNMBOG_02145, HABNMBOG_00050, HABNMBOG_00882, HABNMBOG_00987